AGORA2 Acinetobacter baumannii Naval 57: Vitamin B2 metabolism
Organism: Acinetobacter baumannii Naval 57
13 reactions and 13 genes.

- D-ribulose 5-phosphate(2-) => 3,4-dihydroxy-2-butanone 4-phosphate + Formate + H+ in the cytosol. 3,4-Dihydroxy-2-butanone-4-phosphate synthase (EC 4.1.99.12), encoded by 903927.3."1224_6.peg or 903927.3.1324_6".peg. MetaNetX MNXR26412.
- 4-(1-D-Ribitylamino)-5-aminouracil + 3,4-dihydroxy-2-butanone 4-phosphate => 6,7-Dimethyl-8-(1-D-ribityl)lumazine + 2 H2O + phosphate in the cytosol. riboflavin synthase (EC 2.5.1.9), encoded by 903927.3.1325_8.peg. MetaNetX MNXR82301.
- 2 6,7-Dimethyl-8-(1-D-ribityl)lumazine => 4-(1-D-Ribitylamino)-5-aminouracil + Riboflavin in the cytosol. riboflavin synthase (EC 2.5.1.9), encoded by 903927.3.52_10.peg. MetaNetX MNXR84099.
- ATP + Riboflavin => ADP + FMN + H+ in the cytosol. Riboflavin Kinase (EC 2.7.1.26), encoded by 903927.3.3170_17_19.peg. KEGG R00549; MetaNetX MNXR103429.
- ATP + FMN + H+ => FAD + Diphosphate in the cytosol. FMN Adenylyltransferase (EC 2.7.7.2), encoded by 903927.3.3170_17_19.peg. Rhea 17240; KEGG R00161; MetaNetX MNXR95501.
- FMN + H+ + NADH => Reduced FMN + NAD+ in the cytosol. FMN reductase (EC 1.5.1.29), encoded by ACINNAV57_RS22880. MetaNetX MNXR69003.
- 2,5-Diamino-6-(ribosylamino)-4-(3H)-pyrimidinone 5-phosphate + H2O + H+ => 5-Amino-6-(5-phosphoribosylamino)uracil + Ammonium in the cytosol. diaminohydroxyphosphoribosylaminopryrimidine deaminase (25drapp) (EC 3.5.4.26), encoded by 903927.3.54_2_5.peg.
- 5-Amino-6-(5-phosphoribosylamino)uracil + H+ + NADPH => 5-Amino-6-(5-phosphoribitylamino)uracil + NADP+ in the cytosol. 5-amino-6-(5-phosphoribosylamino)uracil reductase (EC 1.1.1.193), encoded by 903927.3.54_2_5.peg. MetaNetX MNXR745.
- 5-Amino-6-(5-phosphoribitylamino)uracil + H2O => 4-(1-D-Ribitylamino)-5-aminouracil + phosphate in the cytosol. pyrimidine phosphatase (EC 3.1.3.-), no gene assigned. MetaNetX MNXR4352.
- GTP + 3 H2O => 2,5-Diamino-6-hydroxy-4-(5-phosphoribosylamino)-pyrimidine + Formate + 2 H+ + Diphosphate in the cytosol. GTP cyclohydrolase II (EC 3.5.4.25), encoded by 903927.3."1324_6.peg or 903927.3.196".peg. MetaNetX MNXR2835.
- 2,5-Diamino-6-hydroxy-4-(5-phosphoribosylamino)-pyrimidine + H2O + H+ => 5-Amino-6-(5-phosphoribosylamino)uracil + Ammonium in the cytosol. diaminohydroxyphosphoribosylaminopyrimidine deaminase (EC 3.5.4.26), encoded by ACINNAV57_RS05075 and ACINNAV57_RS05075. MetaNetX MNXR82287.
- ATP + GTP => AMP + Guanosine 3-diphosphate 5-triphosphate + H+ in the cytosol. GTP diphosphokinase (EC 2.7.6.5), encoded by ACINNAV57_RS07805 or ACINNAV57_RS22240. MetaNetX MNXR69192.
- H2O + NMN => phosphate + N-Ribosylnicotinamide in the cytosol. 5-Nucleotidase (dTMP) (EC 3.1.3.35, 3.1.3.5, 3.1.3.89), encoded by ACINNAV57_RS17440. MetaNetX MNXR15016.